Reactions with no subsystem in an organism or community that the file does not name
Subsystem of target_model_Cluster03_t1pks_t3pks_nrps (kaist-sbml/gem), a genome-scale metabolic model of an organism or community that the file does not name. It holds 3 reactions and 12 genes.

reaction | equation | compartment | EC | gene rule | PMID
Cluster03_t1pks_t3pks_nrps | S-Adenosyl-L-methionine + bht-L + 2 L-Cysteine + 2 Malonyl-CoA + 4 ATP + 2,3-dihydroxybenzoate → 2 Bicarbonate + 2 CoA + 4 AMP + 4 Diphosphate + S-Adenosyl-L-homocysteine + Cluster03_t1pks_t3pks_nrps + 6 H2O | cytoplasm | - | SVEN_RS02450 and SVEN_RS02310 and SVEN_RS02445 and SVEN_RS02440 and SVEN_RS02320 and SVEN_RS02470 and SVEN_RS02325 and SVEN_RS02405 and SVEN_RS02370 and SVEN_RS02390 and SVEN_RS02360 and SVEN_RS02365 | -
Transport_Cluster03_t1pks_t3pks_nrps | Cluster03_t1pks_t3pks_nrps [cytoplasm] → Cluster03_t1pks_t3pks_nrps [extracellular] | several | - | - | -
Ex_Cluster03_t1pks_t3pks_nrps | Cluster03_t1pks_t3pks_nrps + Cluster03 t1pks t3pks nrps e → | extracellular | - | - | -